Lahtvee2016 - Automatically generated model for S. cerevisiae - etoh60_2 (BioModels MODEL1511100007): Xchange reactions
Organism: Saccharomyces cerevisiae
260 reactions.

- biomass [cytosol] => biomass [extracellular]. Growth, no gene assigned.
Boundary reactions, boundary, leaves the system: 2-methylbutyl acetate; 2-methylbutyraldehyde; 4,4-dimethylzymosterol; acetaldehyde; acetate; adenosine; adenine; 2-oxoglutarate; 5-aminolevulinate; L-alanine; 8-amino-7-oxononanoate; D-arabinose; L-arginine; L-asparagine; L-aspartate; allantoin; allantoate; biomass; biotin; decanoic acid; lauric acid; myristic acid; tetradecanoyl-9-ene acid; palmitic acid; hexadecanoyl-9-ene acid; stearic acid; octadecanoyl-9-ene acid; C24 acid; C26 acid; carnitinium; choline; citrate; CO2; L-cysteine; cytidine; cytosine; 7,8-diaminononanoate; deoxyadenosine; deoxycytidine; deoxyguanosine; deoxyinosine; dipeptide; dTTP; thymidine; deoxyuridine; episterol; ergosta-5,7,22,24(28)-tetraen-3beta-ol; ergosterol; ethanolamine; ethanol; fecosterol; formate; D-fructose; beta-D-fucose; fumarate; D-glucosamine 6-phosphate; gamma-aminobutyrate; D-galactose; glycolaldehyde; glucosamine; alpha-D-glucose; L-glutamine; L-glucitol; L-glutamate; glycerol; glycine; guanine; glycerophosphatidylcholine; glycerophosphatidyl-D-myo-inositol; guanosine; H(+); L-histidine; hypoxanthine; L-isoleucine; inosine; potassium; (R)-lactate; lanosterol; L-leucine; L-lysine; malate; alpha-D-mannose; melibiose; L-methionine; myo-inositol; maltose; S-methyl-L-methionine; D-mannitol; N-acetyl-D-glucosamine; sodium; NH3; nicotinamide mononucleotide; O2; oxidized glutathione; oligopeptide; L-ornithine; adenosine 3',5'-bisphosphate; peptide; L-phenylalanine; phosphate; (R)-pantothenate; L-proline; putrescine; pyruvate; riboflavin; D-ribose; D-rhamnose; S-adenosyl-L-methionine; L-serine; sulfate; spermidine; spermine; succinate; sucrose; thiamin; L-threonine; thymine; alpha,alpha-trehalose; L-tryptophan; L-tyrosine; uracil; urea; uridine; L-valine; pyridoxine; xanthine; xanthosine; D-xylose; zymosterol; D-serine.
Boundary reactions, extracellular, leaves the system: 2-methylbutyl acetate; 4,4-dimethylzymosterol; acetaldehyde; acetate; adenosine; adenine; 2-oxoglutarate; 5-aminolevulinate; L-alanine; 8-amino-7-oxononanoate; D-arabinose; L-arginine; L-asparagine; L-aspartate; allantoin; allantoate; biomass; biotin; decanoic acid; lauric acid; myristic acid; tetradecanoyl-9-ene acid; palmitic acid; hexadecanoyl-9-ene acid; stearic acid; octadecanoyl-9-ene acid; C24 acid; C26 acid; carnitinium; choline; citrate; CO2; L-cysteine; cytidine; cytosine; 7,8-diaminononanoate; deoxyadenosine; deoxycytidine; deoxyguanosine; deoxyinosine; dipeptide; dTTP; thymidine; deoxyuridine; episterol; ergosta-5,7,22,24(28)-tetraen-3beta-ol; ergosterol; ethanol; fecosterol; formate; D-fructose; beta-D-fucose; fumarate; D-glucosamine 6-phosphate; gamma-aminobutyrate; D-galactose; glycolaldehyde; glucosamine; alpha-D-glucose; L-glutamine; L-glucitol; L-glutamate; glycerol; glycine; guanine; glycerophosphatidylcholine; glycerophosphatidyl-D-myo-inositol; guanosine; H(+); L-histidine; hypoxanthine; L-isoleucine; inosine; potassium; (R)-lactate; lanosterol; L-leucine; L-lysine; malate; alpha-D-mannose; melibiose; L-methionine; myo-inositol; maltose; S-methyl-L-methionine; D-mannitol; N-acetyl-D-glucosamine; sodium; NH3; nicotinamide mononucleotide; O2; oxidized glutathione; oligopeptide; L-ornithine; adenosine 3',5'-bisphosphate; peptide; L-phenylalanine; phosphate; (R)-pantothenate; L-proline; putrescine; pyruvate; riboflavin; D-ribose; D-rhamnose; S-adenosyl-L-methionine; L-serine; sulfate; spermidine; spermine; succinate; sucrose; thiamin; L-threonine; thymine; alpha,alpha-trehalose; L-tryptophan; L-tyrosine; uracil; urea; uridine; L-valine; pyridoxine; xanthine; xanthosine; D-xylose; zymosterol; D-serine; H2O.